Cardiolipin Biosynthesis CL(16:0/16:0/20:4(5Z,8Z,11Z,14Z)/18:1(11Z)) (SMP0077215, PW078231)

Organism: Bos taurus
Category: Metabolite Pathway / Metabolic
Propagated by homology from SMP0027017

Summary
Cardiolipin (CL) is an important component of the inner mitochondrial membrane where it constitutes about 20% of the total lipid composition. It is essential for the optimal function of numerous enzymes that are involved in mitochondrial energy metabolism. (Wikipedia) Cardiolipin biosynthesis occurs mainly in the mitochondria, but there also exists an alternative synthesis route for CDP-diacylglycerol that takes place in the endoplasmic reticulum. This second route may supplement this pathway. All membrane-localized enzymes are coloured dark green in the image. First, dihydroxyacetone phosphate (or glycerone phosphate) from glycolysis is used by the cytosolic enzyme glycerol-3-phosphate dehydrogenase [NAD(+)] to synthesize sn-glycerol 3-phosphate. Second, the mitochondrial outer membrane enzyme glycerol-3-phosphate acyltransferase esterifies an acyl-group to the sn-1 position of sn-glycerol 3-phosphate to form 1-acyl-sn-glycerol 3-phosphate (lysophosphatidic acid or LPA). Third, the enzyme 1-acyl-sn-glycerol-3-phosphate acyltransferase converts LPA into phosphatidic acid (PA or 1,2-diacyl-sn-glycerol 3-phosphate) by esterifying an acyl-group to the sn-2 position of the glycerol backbone. PA is then transferred to the inner mitochondrial membrane to continue cardiolipin synthesis. Fourth, magnesium-dependent phosphatidate cytidylyltransferase catalyzes the conversion of PA into CDP-diacylglycerol. Fifth, CDP-diacylglycerol--glycerol-3-phosphate 3-phosphatidyltransferase synthesizes phosphatidylglycerophosphate (PGP). Sixth, phosphatidylglycerophosphatase and protein-tyrosine phosphatase dephosphorylates PGP to form phosphatidylglycerol (PG). Last, cardiolipin synthase catalyzes the synthesis of cardiolipin by transferring a phosphatidyl group from a second CDP-diacylglycerol to PG. It requires a divalent metal cation cofactor.

Proteins
Glycerol-3-phosphate dehydrogenase [NAD(+)], cytoplasmic (GPD1, Q5EA88); Phosphatidate cytidylyltransferase 2 (CDS2, A0JNC1); Dihydroxyacetone phosphate acyltransferase (GNPAT, A4IF87); CDP-diacylglycerol--glycerol-3-phosphate 3-phosphatidyltransferase, mitochondrial (PGS1, Q2KJ28); CRLS1 protein (CRLS1, A5PJS7); Protein tyrosine phosphatase, mitochondrial 1 (PTPMT1, Q2NKZ7); 1-acyl-sn-glycerol-3-phosphate acyltransferase delta (AGPAT4, Q5E9R2)

Metabolites
CDP-DG(16:0/16:0); CDP-DG(20:4(5Z,8Z,11Z,14Z)/18:1(11Z)); CL(16:0/16:0/20:4(5Z,8Z,11Z,14Z)/18:1(11Z)); Coenzyme A; Cytidine monophosphate; Cytidine triphosphate; Dihydroxyacetone phosphate; Glycerol 3-phosphate; Hydrogen Ion; LPA(16:0/0:0); NAD; NADH; PA(16:0/16:0); PG(16:0/16:0); PGP(16:0/16:0); Palmityl-CoA; Phosphate; Pyrophosphate; Water

Reactions
1. NADH + Dihydroxyacetone phosphate + Hydrogen Ion => NAD + Glycerol 3-phosphate; catalyst: Glycerol-3-phosphate dehydrogenase [NAD(+)], cytoplasmic (GPD1)
2. Palmityl-CoA + Glycerol 3-phosphate => Coenzyme A + LPA(16:0/0:0); catalyst: Dihydroxyacetone phosphate acyltransferase (GNPAT)
3. Palmityl-CoA + LPA(16:0/0:0) => Coenzyme A + PA(16:0/16:0); catalyst: 1-acyl-sn-glycerol-3-phosphate acyltransferase delta (AGPAT4)
4. Transport: PA(16:0/16:0) [Mitochondrial Outer Membrane] => PA(16:0/16:0) [Mitochondrial Inner Membrane]
5. Cytidine triphosphate + PA(16:0/16:0) => Pyrophosphate + CDP-DG(16:0/16:0); catalyst: Phosphatidate cytidylyltransferase 2 (CDS2); EC 2.7.7.41
6. Glycerol 3-phosphate + CDP-DG(16:0/16:0) => Cytidine monophosphate + PGP(16:0/16:0); catalyst: CDP-diacylglycerol--glycerol-3-phosphate 3-phosphatidyltransferase, mitochondrial (PGS1); EC 2.7.8.5
7. Water + PGP(16:0/16:0) => PG(16:0/16:0) + Phosphate; catalyst: Protein tyrosine phosphatase, mitochondrial 1 (PTPMT1)
8. CDP-DG(20:4(5Z,8Z,11Z,14Z)/18:1(11Z)) + PG(16:0/16:0) => Cytidine monophosphate + CL(16:0/16:0/20:4(5Z,8Z,11Z,14Z)/18:1(11Z)); catalyst: CRLS1 protein (CRLS1)

Linked pathways
Glycolysis via Dihydroxyacetone phosphate

References
PMID 22409430, PMID 16305752, PMID 19393038